iCTH669 (Wheaties91/ctherm_tsacch_coculture): Cell Envelope Biosynthesis
Organism: an organism or community that the file does not name
47 reactions and 34 genes.
The model file names no subsystems; reactions are grouped by the subsystem or pathway that their identifiers have in BiGG, VMH, KEGG or MetaCyc, so a group may be only a fragment of its pathway.

- UDP N acetylglucosamine c => UDP N acetyl D mannosamine c in the cytosol. UDP-N-acetylglucosamine 2-epimerase (EC 5.1.3.14), encoded by GenBank_UDP__N__acetylglucosamine_2__epimerase_Clo1313_0188.
- Phosphoenolpyruvate_c + UDP N acetylglucosamine c => Phosphate_c + UDP N acetylglucosamine enolpyruvate c in the cytosol. UDP-N-acetylglucosamine 1-carboxyvinyltransferase (EC 2.5.1.7), encoded by GenBank_UDP__N__acetylglucosamine_1__carboxyvinyltransferase_Clo1313_0202 or GenBank_UDP__N__acetylglucosamine_1__carboxyvinyltransferase_Clo1313_2989 or GenBank_UDP__N__acetylglucosamine_1__carboxyvinyltransferase_Clo1313_1245.
- GDP mannose c + Phosphate_c => GDP_c + D Mannose1 phosphate c + H plus c in the cytosol. 5'-nucleotidase (UMP) (EC 2.7.7.22), no gene assigned. Closed in the default model.
- CTP_c + H plus c + Glucose 1 phosphate c => CDP glucose c + PPi_c in the cytosol. Alpha-D-glucose cytidylyltransferase (EC 2.7.7.33), encoded by GenBank_glucose__1__phosphate_cytidylyltransferase_Clo1313_0148.
- CDP glucose c => CDP 4 dehydro 6 deoxy D glucose c + H2O_c in the cytosol. CDP glucose 4 6 dehydratase (EC 4.2.1.45), encoded by GenBank_CDP__glucose_4,6__dehydratase_Clo1313_0147.
- CDP 4 dehydro 6 deoxy D glucose c + H plus c + NADH_c => CDP 4 dehydro 3 6 dideoxy D glucose c + H2O_c + NAD_c in the cytosol. CDP 4 dehydro 6 deoxyglucose reductase (EC 1.17.1.1), encoded by GenBank_DegT/DnrJ/EryC1/StrS_aminotransferase_Clo1313_0145.
- R 3 Hydroxydecanoyl acyl carrier protein c <=> H2O_c + 2E Decenoyl acp c in the cytosol. 3-hydroxyacyl-[acyl-carrier-protein] dehydratase (n-C10:0) (EC 2.3.1.-, 2.3.1.85, 2.3.1.86, 4.2.1.58, 4.2.1.59, 4.2.1.60, 4.2.1.61), encoded by GenBank_beta__hydroxyacyl__acyl__carrier__protein_dehydratase_FabZ_Clo1313_0213.
- R 3 Hydroxyoctanoyl acyl carrier protein c + H plus c <=> H2O_c + 2E Octenoyl acp c in the cytosol. 3-hydroxyacyl-[acyl-carrier-protein] dehydratase (n-C8:0) (EC 2.3.1.-, 2.3.1.85, 2.3.1.86, 4.2.1.58, 4.2.1.59, 4.2.1.61), encoded by GenBank_beta__hydroxyacyl__acyl__carrier__protein_dehydratase_FabZ_Clo1313_0213.
- R 3 hydroxypalmitoyl acyl carrierprotein c <=> H2O_c + 2E Hexadecenoyl acp c in the cytosol. 3-hydroxyacyl-[acyl-carrier-protein] dehydratase (n-C16:0) (EC 2.3.1.-, 2.3.1.85, 2.3.1.86, 4.2.1.59, 4.2.1.61), encoded by GenBank_beta__hydroxyacyl__acyl__carrier__protein_dehydratase_FabZ_Clo1313_0213.
- HMA_c <=> H2O_c + 2E Tetradecenoyl acp c in the cytosol. 3-hydroxyacyl-[acyl-carrier-protein] dehydratase (n-C14:0) (EC 2.3.1.-, 2.3.1.85, 2.3.1.86, 4.2.1.59, 4.2.1.61), encoded by GenBank_beta__hydroxyacyl__acyl__carrier__protein_dehydratase_FabZ_Clo1313_0213.
- D 3 Hydroxyhexanoyl acp c <=> H2O_c + 2E Hexenoyl acp c in the cytosol. 3-hydroxyacyl-[acyl-carrier-protein] dehydratase (n-C6:0) (EC 2.3.1.-, 2.3.1.85, 2.3.1.86, 4.2.1.58, 4.2.1.59), encoded by GenBank_beta__hydroxyacyl__acyl__carrier__protein_dehydratase_FabZ_Clo1313_0213.
- D 3 Hydroxydodecanoyl acp c <=> H2O_c + 2E Dodecenoyl acp c in the cytosol. 3-hydroxyacyl-[acyl-carrier-protein] dehydratase (n-C12:0) (EC 2.3.1.-, 2.3.1.85, 2.3.1.86, 4.2.1.58, 4.2.1.59, 4.2.1.60, 4.2.1.61), encoded by GenBank_beta__hydroxyacyl__acyl__carrier__protein_dehydratase_FabZ_Clo1313_0213.
- R 3 Hydroxyoctadecanoyl acyl carrierprotein c <=> H2O_c + trans octadec 2 enoyl acyl carrier protein c in the cytosol. 3-hydroxyacyl-[acyl-carrier-protein] dehydratase (n-C18:0) (EC 4.2.1.-, 4.2.1.59, 4.2.1.134), encoded by GenBank_beta__hydroxyacyl__acyl__carrier__protein_dehydratase_FabZ_Clo1313_0213.
- H2O_c + 2 NAD_c + UDP glucose c => 3 H plus c + 2 NADH_c + UDPglucuronate_c in the cytosol. UDPglucose 6-dehydrogenase (EC 1.1.1.22), encoded by GenBank_nucleotide_sugar_dehydrogenase_Clo1313_0901.
- H plus c + NADPH_c + UDP N acetylglucosamine enolpyruvate c => NADP_c + UDP MurNAc c in the cytosol. UDP-N-acetylenolpyruvoylglucosamine reductase (EC 1.1.1.158), encoded by GenBank_UDP__N__acetylenolpyruvoylglucosamine_reductase_Clo1313_2119.
- R 3 Hydroxybutanoyl acyl carrier protein c + NADP_c <=> Acetoacetyl ACP c + H plus c + NADPH_c in the cytosol. 3-oxoacyl-[acyl-carrier-protein] reductase (n-C4:0) (EC 1.1.1.100, 2.3.1.85, 2.3.1.86), encoded by GenBank_3__oxoacyl__acyl__carrier__protein_reductase_Clo1313_1283 or GenBank_short__chain_dehydrogenase/reductase_SDR_Clo1313_2272.
- Butyryl ACP c + NAD_c <=> But 2 enoyl acyl carrier protein c + H plus c + NADH_c in the cytosol. Enoyl-[acyl-carrier-protein] reductase (NADH) (n-C4:0 (EC 1.3.1.9, 2.3.1.86), encoded by GenBank_short__chain_dehydrogenase/reductase_SDR_Clo1313_0720.
- R 3 Hydroxydecanoyl acyl carrier protein c + NADP_c <=> 3 oxodecanoyl acp c + H plus c + NADPH_c in the cytosol. 3-oxoacyl-[acyl-carrier-protein] reductase (n-C10:0) (EC 1.1.1.100, 2.3.1.85, 2.3.1.86), encoded by GenBank_3__oxoacyl__acyl__carrier__protein_reductase_Clo1313_1283 or GenBank_short__chain_dehydrogenase/reductase_SDR_Clo1313_2272.
- R 3 Hydroxyoctanoyl acyl carrier protein c + NADP_c <=> 3 oxooctanoyl acp c + H plus c + NADPH_c in the cytosol. 3-oxoacyl-[acyl-carrier-protein] reductase (n-C8:0) (EC 1.1.1.100, 2.3.1.85, 2.3.1.86), encoded by GenBank_3__oxoacyl__acyl__carrier__protein_reductase_Clo1313_1283 or GenBank_short__chain_dehydrogenase/reductase_SDR_Clo1313_2272.
- R 3 hydroxypalmitoyl acyl carrierprotein c + NADP_c <=> 3 oxohexadecanoyl acp c + H plus c + NADPH_c in the cytosol. 3-oxoacyl-[acyl-carrier-protein] reductase (n-C16:0) (EC 1.1.1.100, 2.3.1.85, 2.3.1.86), encoded by GenBank_3__oxoacyl__acyl__carrier__protein_reductase_Clo1313_1283 or GenBank_short__chain_dehydrogenase/reductase_SDR_Clo1313_2272.
- HMA_c + NADP_c <=> 3 oxotetradecanoyl acp c + H plus c + NADPH_c in the cytosol. 3-oxoacyl-[acyl-carrier-protein] reductase (n-C14:0) (EC 1.1.1.100, 2.3.1.85, 2.3.1.86), encoded by GenBank_3__oxoacyl__acyl__carrier__protein_reductase_Clo1313_1283 or GenBank_short__chain_dehydrogenase/reductase_SDR_Clo1313_2272.
- Dodecanoyl ACP c + NAD_c <=> H plus c + NADH_c + 2E Dodecenoyl acp c in the cytosol. Enoyl-[acyl-carrier-protein] reductase (NADH) (n-C12:0) (EC 1.3.1.9, 2.3.1.86), encoded by GenBank_short__chain_dehydrogenase/reductase_SDR_Clo1313_0720.
- Dodecanoyl ACP c + H plus c + Malonyl acyl carrierprotein c => 3 oxotetradecanoyl acp c + acyl carrier protein (ACP) + CO2_c in the cytosol. 3-oxoacyl-[acyl-carrier-protein] synthase (n-C14:0) (EC 2.3.1.41, 2.3.1.85, 2.3.1.86, 2.3.1.179), encoded by GenBank_3__oxoacyl__acyl__carrier__protein_synthase_2_Clo1313_1285 or GenBank_Beta__ketoacyl_synthase_Clo1313_2097 or GenBank_3__oxoacyl__acyl__carrier__protein_synthase_III_Clo1313_1281 or GenBank_Beta__ketoacyl__acyl__carrier__protein_synthase_I_Clo1313_2100 or GenBank_Beta__ketoacyl__acyl__carrier__protein_synthase_I_Clo1313_2102.
- Butyryl ACP c + H plus c + Malonyl acyl carrierprotein c => 3 Oxohexanoyl acp c + acyl carrier protein (ACP) + CO2_c in the cytosol. 3-oxoacyl-[acyl-carrier-protein] synthase (n-C6:0) (EC 2.3.1.41, 2.3.1.85, 2.3.1.86, 2.3.1.179), encoded by GenBank_3__oxoacyl__acyl__carrier__protein_synthase_2_Clo1313_1285.
- D 3 Hydroxyhexanoyl acp c + NADP_c <=> 3 Oxohexanoyl acp c + H plus c + NADPH_c in the cytosol. 3-oxoacyl-[acyl-carrier-protein] reductase (n-C6:0) (EC 1.1.1.100, 2.3.1.85, 2.3.1.86), encoded by GenBank_3__oxoacyl__acyl__carrier__protein_reductase_Clo1313_1283 or GenBank_short__chain_dehydrogenase/reductase_SDR_Clo1313_2272.
- Hexanoyl ACP c + NAD_c <=> H plus c + NADH_c + 2E Hexenoyl acp c in the cytosol. Hexanoyl-[acyl-carrier protein]:malonyl-CoA C-acyltransferase(decarboxylating, oxoacyl- and enoyl-reducing) (EC 1.3.1.9, 2.3.1.86), encoded by GenBank_short__chain_dehydrogenase/reductase_SDR_Clo1313_0720.
- NAD_c + Octanoyl ACP c <=> 2 H plus c + NADH_c + 2E Octenoyl acp c in the cytosol. Octanoyl-[acyl-carrier protein]:malonyl-CoA C-acyltransferase(decarboxylating, oxoacyl- and enoyl-reducing) (EC 1.3.1.9, 2.3.1.86), encoded by GenBank_short__chain_dehydrogenase/reductase_SDR_Clo1313_0720.
- H plus c + Malonyl acyl carrierprotein c + Octanoyl ACP c => 3 oxodecanoyl acp c + acyl carrier protein (ACP) + CO2_c in the cytosol. Octanoyl-[acyl-carrier protein]:malonyl-[acyl-carrier-protein] C-acyltransferase (decarboxylating) (EC 2.3.1.41, 2.3.1.85, 2.3.1.86, 2.3.1.179), encoded by GenBank_3__oxoacyl__acyl__carrier__protein_synthase_2_Clo1313_1285 or GenBank_Beta__ketoacyl_synthase_Clo1313_2097 or GenBank_3__oxoacyl__acyl__carrier__protein_synthase_III_Clo1313_1281 or GenBank_Beta__ketoacyl__acyl__carrier__protein_synthase_I_Clo1313_2100 or GenBank_Beta__ketoacyl__acyl__carrier__protein_synthase_I_Clo1313_2102.
- Decanoyl ACP c + H plus c + Malonyl acyl carrierprotein c => 3 oxododecanoyl acp c + acyl carrier protein (ACP) + CO2_c in the cytosol. Decanoyl-[acyl-carrier protein]:malonyl-[acyl-carrier-protein] C-acyltransferase (decarboxylating) (EC 2.3.1.41, 2.3.1.85, 2.3.1.86, 2.3.1.179), encoded by GenBank_3__oxoacyl__acyl__carrier__protein_synthase_2_Clo1313_1285 or GenBank_Beta__ketoacyl_synthase_Clo1313_2097 or GenBank_3__oxoacyl__acyl__carrier__protein_synthase_III_Clo1313_1281 or GenBank_Beta__ketoacyl__acyl__carrier__protein_synthase_I_Clo1313_2100 or GenBank_Beta__ketoacyl__acyl__carrier__protein_synthase_I_Clo1313_2102.
- D 3 Hydroxydodecanoyl acp c + NADP_c <=> 3 oxododecanoyl acp c + H plus c + NADPH_c in the cytosol. 3-oxoacyl-[acyl-carrier-protein] reductase (n-C12:0) (EC 1.1.1.100, 2.3.1.85, 2.3.1.86), encoded by GenBank_3__oxoacyl__acyl__carrier__protein_reductase_Clo1313_1283 or GenBank_short__chain_dehydrogenase/reductase_SDR_Clo1313_2272.
- NAD_c + Myristoyl ACP c <=> H plus c + NADH_c + 2E Tetradecenoyl acp c in the cytosol. Tetradecanoyl-[acyl-carrier protein]:malonyl-CoA C-acyltransferase(decarboxylating, oxoacyl- and enoyl-reducing) (EC 1.3.1.9, 2.3.1.86), encoded by GenBank_short__chain_dehydrogenase/reductase_SDR_Clo1313_0720.
- H plus c + Malonyl acyl carrierprotein c + Myristoyl ACP c => 3 oxohexadecanoyl acp c + acyl carrier protein (ACP) + CO2_c in the cytosol. Tetradecanoyl-[acyl-carrier protein]:malonyl-[acyl-carrier-protein] C-acyltransferase (decarboxylating) (EC 2.3.1.41, 2.3.1.85, 2.3.1.86, 2.3.1.179), encoded by GenBank_3__oxoacyl__acyl__carrier__protein_synthase_2_Clo1313_1285 or GenBank_Beta__ketoacyl_synthase_Clo1313_2097 or GenBank_3__oxoacyl__acyl__carrier__protein_synthase_III_Clo1313_1281 or GenBank_Beta__ketoacyl__acyl__carrier__protein_synthase_I_Clo1313_2100 or GenBank_Beta__ketoacyl__acyl__carrier__protein_synthase_I_Clo1313_2102.
- Decanoyl ACP c + NAD_c <=> NADH_c + 2E Decenoyl acp c in the cytosol. Decanoyl-[acyl-carrier protein]:malonyl-CoA C-acyltransferase(decarboxylating, oxoacyl- and enoyl-reducing) (EC 1.3.1.9, 2.3.1.86), encoded by GenBank_short__chain_dehydrogenase/reductase_SDR_Clo1313_0720.
- L Alanine c + ATP_c + UDP MurNAc c => ADP_c + H plus c + Phosphate_c + UDP N acetylmuramoyl L alanine c in the cytosol. UDP-N-acetylmuramoyl-L-alanine synthetase (EC 6.3.2.8), encoded by GenBank_UDP__N__acetylmuramate/alanine_ligase_Clo1313_0214.
- ATP_c + D Glutamate c + UDP N acetylmuramoyl L alanine c => ADP_c + H plus c + Phosphate_c + UDP N acetylmuramoyl L alanyl D glutamate c in the cytosol. UDP-N-acetylmuramoyl-L-alanyl-D-glutamate synthetase (EC 6.3.2.9), encoded by GenBank_UDP__N__acetylmuramoylalanine/D__glutamate_ligase_Clo1313_1172.
- meso 2 6 Diaminopimelate c + ATP_c + UDP N acetylmuramoyl L alanyl D glutamate c => ADP_c + H plus c + Phosphate_c + UDP N acetylmuramoyl L alanyl D gamma glutamyl meso 2 6 diaminopimelate c in the cytosol. UDP-N-acetylmuramoyl-L-alanyl-D-glutamate:(L)-meso-2,6-diaminoheptanedioate gamma-ligase (ADP-forming); (EC 6.3.2.13), encoded by GenBank_UDP__N__acetylmuramyl__tripeptide_synthetase_Clo1313_1240.
- ATP_c + Ala Ala c + UDP N acetylmuramoyl L alanyl D gamma glutamyl meso 2 6 diaminopimelate c => ADP_c + H plus c + Phosphate_c + UDP N acetylmuramoyl L alanyl D glutamyl 6 carboxy L lysyl D alanyl D alanine c in the cytosol. UDP-N-acetylmuramoyl-L-alanyl-D-glutamyl-meso-2,6-diaminopimeloyl-D-alanyl-D-alanine synthetase (EC 6.3.2.10), encoded by GenBank_UDP__N__acetylmuramoylalanyl__D__glutamyl__2,6__diaminopimelate/D__alanyl__D__alanyl_ligase_Clo1313_1241.
- GDP mannose c <=> GDP 4 dehydro D rhamnose c + H2O_c in the cytosol. GDP-D-mannose dehydratase (EC 4.2.1.47), encoded by GenBank_NAD__dependent_epimerase/dehydratase_Clo1313_0892.
- D fructose 6 phosphate c + L Glutamine c => D Glucosamine phosphate c + L Glutamate c in the cytosol. Glutamine-fructose-6-phosphate transaminase (EC 2.6.1.16), encoded by GenBank_glucosamine/fructose__6__phosphate_aminotransferase,_isomerizing_Clo1313_1099.
- D Glucosamine1 phosphate c <=> D Glucosamine phosphate c in the cytosol. Phosphoglucosamine mutase (EC 5.4.2.10), encoded by GenBank_phosphoglucosamine_mutase_Clo1313_1098.
- L Glutamate c <=> D Glutamate c in the cytosol. Glutamate racemase (EC 5.1.1.3), encoded by GenBank_glutamate_racemase_Clo1313_2608.
- 2 D Alanine c + ATP_c => ADP_c + Ala Ala c + H plus c + Phosphate_c in the cytosol. D-alanine-D-alanine ligase (reversible) (EC 6.3.2.4), encoded by GenBank_D__alanine/D__alanine_ligase_Clo1313_2609 or GenBank_ATP__dependent_carboxylate__amine_ligase_domain_protein_ATP__grasp_Clo1313_0236.
- Hexanoyl ACP c + Malonyl acyl carrierprotein c => 3 oxooctanoyl acp c + acyl carrier protein (ACP) + CO2_c in the cytosol. hexanoyl-[acyl-carrier protein]:malonyl-[acyl-carrier-protein] C-acyltransferase (decarboxylating) (EC 2.3.1.41, 2.3.1.85, 2.3.1.86, 2.3.1.179), encoded by GenBank_3__oxoacyl__acyl__carrier__protein_synthase_2_Clo1313_1285 or GenBank_Beta__ketoacyl_synthase_Clo1313_2097 or GenBank_3__oxoacyl__acyl__carrier__protein_synthase_III_Clo1313_1281 or GenBank_Beta__ketoacyl__acyl__carrier__protein_synthase_I_Clo1313_2100 or GenBank_Beta__ketoacyl__acyl__carrier__protein_synthase_I_Clo1313_2102.
- UDP N acetylglucosamine c + Undecaprenyl diphospho N acetylmuramoyl L alanyl D glutamyl meso 2 6 diaminopimeloyl D alanyl D alanine c => Undecaprenyl diphospho N acetylmuramoyl N acetylglucosamine L ala D glu meso 2 6 diaminopimeloyl D ala D ala c + UDP_c + H plus c in the cytosol. UDP-N-acetyl-D-glucosamine:undecaprenyl-diphospho-N-acetylmuramoyl-L-alanyl-gamma-D-glutamyl-meso-2,6-diaminopimeloyl-D-alanyl-D-alanine 4-beta-N-acetylglucosaminlytransferase (EC 2.4.1.227), encoded by GenBank_UDP__N__acetylglucosamine____N__acetylmuramyl__pentapeptide_pyrophosphoryl__undecaprenol_N__acetylglucosamine_transferase_Clo1313_1244.
- Acetyl CoA c + D Glucosamine1 phosphate c => N Acetyl D glucosamine1 phosphate c + CoA_c + H plus c in the cytosol. Glucosamine-1-phosphate N-acetyltransferase (EC 2.3.1.157), encoded by GenBank_UDP__N__acetylglucosamine_pyrophosphorylase_Clo1313_0217.
- dTDPglucose_c => dTDP 4 oxo 6 deoxy D glucose c + H2O_c in the cytosol. DTDPglucose 4,6-dehydratase (EC 4.2.1.46), encoded by GenBank_NAD__dependent_epimerase/dehydratase_Clo1313_1127 or GenBank_NAD__dependent_epimerase/dehydratase_Clo1313_2893.
- dTDP 4 oxo 6 deoxy D glucose c => dTDP 4 oxo L rhamnose c in the cytosol. DTDP-4-dehydrorhamnose 3,5-epimerase (EC 5.1.3.13), encoded by GenBank_dTDP__4__dehydrorhamnose_3,5__epimerase_Clo1313_0887 or GenBank_dTDP__4__dehydrorhamnose_3,5__epimerase_Clo1313_0146.

Genes: GenBank_UDP__N__acetylglucosamine_2__epimerase_Clo1313_0188, GenBank_UDP__N__acetylglucosamine_1__carboxyvinyltransferase_Clo1313_0202, GenBank_UDP__N__acetylglucosamine_1__carboxyvinyltransferase_Clo1313_2989, GenBank_UDP__N__acetylglucosamine_1__carboxyvinyltransferase_Clo1313_1245, GenBank_glucosamine/fructose__6__phosphate_aminotransferase,_isomerizing_Clo1313_1099, GenBank_glucose__1__phosphate_cytidylyltransferase_Clo1313_0148, GenBank_D__alanine/D__alanine_ligase_Clo1313_2609, GenBank_ATP__dependent_carboxylate__amine_ligase_domain_protein_ATP__grasp_Clo1313_0236, GenBank_phosphoglucosamine_mutase_Clo1313_1098, GenBank_CDP__glucose_4,6__dehydratase_Clo1313_0147, GenBank_UDP__N__acetylmuramoylalanine/D__glutamate_ligase_Clo1313_1172, GenBank_UDP__N__acetylmuramyl__tripeptide_synthetase_Clo1313_1240, GenBank_UDP__N__acetylenolpyruvoylglucosamine_reductase_Clo1313_2119, GenBank_UDP__N__acetylmuramate/alanine_ligase_Clo1313_0214, GenBank_DegT/DnrJ/EryC1/StrS_aminotransferase_Clo1313_0145, GenBank_short__chain_dehydrogenase/reductase_SDR_Clo1313_0720, GenBank_3__oxoacyl__acyl__carrier__protein_reductase_Clo1313_1283, GenBank_short__chain_dehydrogenase/reductase_SDR_Clo1313_2272, GenBank_beta__hydroxyacyl__acyl__carrier__protein_dehydratase_FabZ_Clo1313_0213, GenBank_UDP__N__acetylmuramoylalanyl__D__glutamyl__2,6__diaminopimelate/D__alanyl__D__alanyl_ligase_Clo1313_1241, GenBank_3__oxoacyl__acyl__carrier__protein_synthase_2_Clo1313_1285, GenBank_Beta__ketoacyl_synthase_Clo1313_2097, GenBank_3__oxoacyl__acyl__carrier__protein_synthase_III_Clo1313_1281, GenBank_Beta__ketoacyl__acyl__carrier__protein_synthase_I_Clo1313_2100, GenBank_Beta__ketoacyl__acyl__carrier__protein_synthase_I_Clo1313_2102, GenBank_UDP__N__acetylglucosamine____N__acetylmuramyl__pentapeptide_pyrophosphoryl__undecaprenol_N__acetylglucosamine_transferase_Clo1313_1244, GenBank_UDP__N__acetylglucosamine_pyrophosphorylase_Clo1313_0217, GenBank_NAD__dependent_epimerase/dehydratase_Clo1313_1127, GenBank_NAD__dependent_epimerase/dehydratase_Clo1313_2893, GenBank_dTDP__4__dehydrorhamnose_3,5__epimerase_Clo1313_0887, GenBank_dTDP__4__dehydrorhamnose_3,5__epimerase_Clo1313_0146, GenBank_glutamate_racemase_Clo1313_2608, GenBank_nucleotide_sugar_dehydrogenase_Clo1313_0901, GenBank_NAD__dependent_epimerase/dehydratase_Clo1313_0892